One subsystem of Gut microbiome atlas model msp_1244, a genome-scale metabolic model of Collinsella aerofaciens (metagenomic species pangenome msp_1244): 10 reactions.
The model file names no subsystems; reactions are grouped by the subsystem or pathway that their identifiers have in BiGG, VMH, KEGG or MetaCyc, so a group may be only a fragment of its pathway.

- NADH + H+ + Estrone -> NAD + Estradiol in the cytosol. Estradiol-17beta:NAD+ 17-oxidoreductase (EC 1.1.1.51, 1.1.1.62), no gene assigned.
- NADPH + H+ + Estrone -> NADP + Estradiol in the cytosol. Estradiol-17beta:NADP+ 17-oxidoreductase (EC 1.1.1.51, 1.1.1.62), no gene assigned.
- NADH + H+ + Urocortisone -> NAD + Cortolone in the cytosol. Cortolone:NAD+ oxidoreductase (EC 1.1.1.53), no gene assigned.
- NADH + H+ + Urocortisol -> NAD + Cortol in the cytosol. Cortol:NAD+ oxidoreductase (EC 1.1.1.53), no gene assigned.
- NADH + H+ + 5beta-Pregnane-3alpha,21-diol-11,20-dione -> NAD + 3alpha,20alpha,21-Trihydroxy-5beta-pregnane-11-one in the cytosol. 3alpha,20alpha,21-Trihydroxy-5beta-pregnane-11-one:NAD+ (EC 1.1.1.53), no gene assigned.
- NADH + H+ + 3alpha-Hydroxy-5beta-pregnane-20-one -> NAD + Diol in the cytosol. Pregnanediol:NAD+ oxidoreductase (EC 1.1.1.53), no gene assigned.
- NADH + H+ + 16alpha-Hydroxyestrone -> NAD + Estriol in the cytosol. Estriol:NAD+ 17-oxidoreductase (EC 1.1.1.62), no gene assigned.
- NADP + Estriol <-> NADPH + H+ + 16alpha-Hydroxyestrone in the cytosol. Estriol:NADP+ 17-oxidoreductase (EC 1.1.1.62), no gene assigned.
- NADH + H+ + 4-Androsten-11beta-ol-3,17-dione -> NAD + 11beta-Hydroxytestosterone in the cytosol. 11beta,17beta-dihydroxy-4-androsten-3-one:NAD+ 17-oxidoreductase (EC 1.1.1.62), no gene assigned.
- NADP + 11beta-Hydroxytestosterone <-> NADPH + H+ + 4-Androsten-11beta-ol-3,17-dione in the cytosol. 11beta,17beta-dihydroxy-4-androsten-3-one:NADP+ 17-oxidoreductase (EC 1.1.1.62), no gene assigned.

Subsystem: Steroid hormone biosynthesis